AGORA2 Helicobacter pylori Hp P 1b: Fatty acid oxidation
Organism: Helicobacter pylori Hp P 1b
9 reactions and 7 genes.
Reactions are grouped by the subsystem they have in other AGORA2 strains.

1. acetyl-CoA C-acyltransferase (butanoyl-CoA) (r), EC 2.3.1.16
   Acetyl-CoA + Butanoyl-CoA <=> 3-Oxohexanoyl-CoA + CoA  (cytoplasm)
   Genes: AYS57_RS04825 or AYS57_RS04825 or WP_001006924.1
   MetaNetX MNXR343

2. acetyl-CoA C-acyltransferase (hexanoyl-CoA) (r), EC 2.3.1.16
   Acetyl-CoA + Hexanoyl-CoA (n-C6:0CoA) <=> 3-Oxooctanoyl-CoA + CoA  (cytoplasm)
   Genes: AYS57_RS04825
   MetaNetX MNXR344

3. acetyl-CoA C-acyltransferase (octanoyl-CoA) (r), EC 2.3.1.16
   Acetyl-CoA + Octanoyl-CoA (n-C8:0CoA) <=> 3-Oxodecanoyl-CoA + CoA  (cytoplasm)
   Genes: AYS57_RS04825
   MetaNetX MNXR345

4. acetyl-CoA C-acyltransferase (decanoyl-CoA) (r), EC 2.3.1.16
   Acetyl-CoA + Decanoyl-CoA (n-C10:0CoA) <=> 3-Oxododecanoyl-CoA + CoA  (cytoplasm)
   Genes: AYS57_RS04825
   MetaNetX MNXR346

5. acetyl-CoA C-acyltransferase (dodecanoyl-CoA) (r), EC 2.3.1.16
   Acetyl-CoA + Dodecanoyl-CoA (n-C12:0CoA) <=> 3-Oxotetradecanoyl-CoA + CoA  (cytoplasm)
   Genes: AYS57_RS04825
   MetaNetX MNXR347

6. acetyl-CoA C-acyltransferase (tetradecanoyl-CoA) (r), EC 2.3.1.16
   Acetyl-CoA + Tetradecanoyl-CoA (n-C14:0CoA) <=> 3-oxopalmitoyl-CoA(4-) + CoA  (cytoplasm)
   Genes: AYS57_RS04825
   MetaNetX MNXR348

7. O-Acylcarnitine acylhydrolase
   H2O + O-Acylcarnitine <=> R total + L-Carnitine + H+  (cytoplasm)
   Genes: WP_000542137.1

8. Acetyl Coenzyme A Acp Transacylase, EC 2.3.1.38
   acyl carrier protein + Acetyl-CoA <=> Acetyl-ACP + CoA  (cytoplasm)
   Genes: AYS57_RS04140 and AYS57_RS02185
   MetaNetX MNXR35617

9. Palmitoyl-CoA:retinol O-acyltransferase
   O2 + Palmitoyl-CoA (n-C16:0CoA) + All-trans-Retinol => Retinyl Palmitate + CoA + H2O  (cytoplasm)
   Genes: WP_001191487.1 or AYS57_RS05860

Genes: AYS57_RS04825, WP_001006924.1, WP_000542137.1, AYS57_RS04140, AYS57_RS02185, WP_001191487.1, AYS57_RS05860